Cardiolipin Biosynthesis CL(i-14:0/16:0/16:0/17:0) (SMP0687073)

Organism: Rattus norvegicus
Category: Metabolite Pathway / Metabolic
Propagated by homology from SMP0235638

Summary
Cardiolipin (CL) is an important component of the inner mitochondrial membrane where it constitutes about 20% of the total lipid composition. It is essential for the optimal function of numerous enzymes that are involved in mitochondrial energy metabolism (Wikipedia). Cardiolipin biosynthesis occurs mainly in the mitochondria, but there also exists an alternative synthesis route for CDP-diacylglycerol that takes place in the endoplasmic reticulum. This second route may supplement this pathway. All membrane-localized enzymes are coloured dark green in the image. First, dihydroxyacetone phosphate (or glycerone phosphate) from glycolysis is used by the cytosolic enzyme glycerol-3-phosphate dehydrogenase [NAD(+)] to synthesize sn-glycerol 3-phosphate. Second, the mitochondrial outer membrane enzyme glycerol-3-phosphate acyltransferase esterifies an acyl-group to the sn-1 position of sn-glycerol 3-phosphate to form 1-acyl-sn-glycerol 3-phosphate (lysophosphatidic acid or LPA). Third, the enzyme 1-acyl-sn-glycerol-3-phosphate acyltransferase converts LPA into phosphatidic acid (PA or 1,2-diacyl-sn-glycerol 3-phosphate) by esterifying an acyl-group to the sn-2 position of the glycerol backbone. PA is then transferred to the inner mitochondrial membrane to continue cardiolipin synthesis. Fourth, magnesium-dependent phosphatidate cytidylyltransferase catalyzes the conversion of PA into CDP-diacylglycerol. Fifth, CDP-diacylglycerol--glycerol-3-phosphate 3-phosphatidyltransferase synthesizes phosphatidylglycerophosphate (PGP). Sixth, phosphatidylglycerophosphatase and protein-tyrosine phosphatase dephosphorylates PGP to form phosphatidylglycerol (PG). Last, cardiolipin synthase catalyzes the synthesis of cardiolipin by transferring a phosphatidyl group from a second CDP-diacylglycerol to PG. It requires a divalent metal cation cofactor.

References
PMID 15057822, PMID 22673903, PMID 15489334, PMID 15632090